Citric Acid Cycle in an organism or community that the file does not name
Subsystem of NT5048 (franciscozorrilla/melanie_screen_GEMs), a genome-scale metabolic model of an organism or community that the file does not name. It holds 10 reactions and 15 genes.
The model file names no subsystems; reactions are grouped by the subsystem or pathway that their identifiers have in BiGG, VMH, KEGG or MetaCyc, so a group may be only a fragment of its pathway.

1. Oxoglutarate dehydrogenase (dihydrolipoamide S-succinyltransferase) (AKGDb), EC 2.3.1.61
   CoA + S Succinyldihydrolipoamide -> Succinyl-CoA + Dihydrolipoamide  (cytosol)

2. Fumarase (FUM), EC 4.2.1.2
   Fumarate + H2O <-> L-Malate  (cytosol)
   Genes: NZ_CP070062_1_1962 and NZ_CP070062_1_1964

3. Succinate dehydrogenase (SUCD1), EC 1.3.5.1
   FADH2 + Fumarate -> FAD + Succinate  (cytosol)
   Genes: NZ_CP070062_1_458 and NZ_CP070062_1_459

4. Aconitase (ACONT), EC 4.2.1.3
   Citrate <-> Isocitrate  (cytosol)
   Genes: NZ_CP070062_1_2787 or (NZ_CP070062_1_1767 and NZ_CP070062_1_1770)

5. Aconitase (half-reaction B, Isocitrate hydro-lyase) (ACONTb), EC 4.2.1.3
   Cis-Aconitate + H2O <-> Isocitrate  (cytosol)
   Genes: NZ_CP070062_1_2787

6. Isocitrate dehydrogenase (NADP) (ICDHyr), EC 1.1.1.42
   Isocitrate + NADP+ <-> 2-Oxoglutarate + CO2 + NADPH  (cytosol)
   Genes: NZ_CP070062_1_144

7. 2-Oxogluterate dehydrogenase (AKGDH), EC 2.3.1.61
   2-Oxoglutarate + CoA + NAD+ -> CO2 + NADH + Succinyl-CoA  (cytosol)
   Genes: NZ_CP070062_1_2761

8. Aconitase (half-reaction A, Citrate hydro-lyase) (ACONTa), EC 4.2.1.3
   Citrate <-> Cis-Aconitate + H2O  (cytosol)
   Genes: NZ_CP070062_1_2787

9. Citrate lyase (CITL), EC 4.1.3.6
   Citrate -> Acetate + Oxaloacetate  (cytosol)
   Genes: NZ_CP070062_1_2790 or (NZ_CP070062_1_2788 and NZ_CP070062_1_2790) or (NZ_CP070062_1_2789 and NZ_CP070062_1_2790) or (NZ_CP070062_1_1116 and NZ_CP070062_1_2789 and NZ_CP070062_1_2790) or (NZ_CP070062_1_2788 and NZ_CP070062_1_2789 and NZ_CP070062_1_2790)

10. Citrate synthase (CS), EC 2.3.3.3
   Acetyl-CoA + H2O + Oxaloacetate -> Citrate + CoA + H+  (cytosol)
   Genes: NZ_CP070062_1_1256 or NZ_CP070062_1_142